Oxidative phosphorylation in Saccharomyces cerevisiae S288C
Subsystem of The Consensus Genome-Scale Metabolic Model of Yeast (hongzhonglu/digital_cell_course), a genome-scale metabolic model of Saccharomyces cerevisiae S288C. It holds 11 reactions and 54 genes.

1. ATP synthase, EC 3.6.3.14
   ADP [mitochondrion] + 3 H+ [cytoplasm] + phosphate [mitochondrion] => ATP [mitochondrion] + 2 H+ [mitochondrion] + H2O [mitochondrion]
   Genes: ATP8 and ATP6 and OLI1 and ATP1 and ATP3 and ATP16 and ATP5 and ATP17 and ATP2 and ATP7 and ATP14 and ATP18 and ATP4 and ATP15 and TIM11 and ATP20 and ATP19
   Evidence: PMID 6223276, 10576729

2. inorganic diphosphatase, EC 3.6.1.1
   diphosphate + H2O => H+ + 2 phosphate  (cytoplasm)
   Genes: IPP1
   Evidence: PMID 8224193

3. inorganic diphosphatase, EC 3.6.1.1
   diphosphate + H2O => H+ + 2 phosphate  (mitochondrion)
   Genes: PPA2
   Evidence: PMID 1648084

4. NADH dehydrogenase, cytosolic/mitochondrial, EC 1.6.5.9
   H+ [cytoplasm] + NADH [cytoplasm] + ubiquinone-6 [mitochondrion] => NAD [cytoplasm] + ubiquinol-6 [mitochondrion]
   Genes: NDE2 or NDE1
   Evidence: PMID 9733747

5. polyphosphate polymerase, c, EC 2.7.4.1
   2 ATP [cytoplasm] + H2O [cytoplasm] => 2 ADP [cytoplasm] + H+ [cytoplasm] + polyphosphate [vacuole]
   Genes: VTC4
   Note: Volatile esters and polyphosphate curation (PR #337)

6. polyphosphate phosphohydrolase, v, EC 3.6.1.10, 3.6.1.11
   H2O + polyphosphate <=> H+ + 2 phosphate  (vacuole)
   Genes: PPX1 or PPN1
   Note: Volatile esters and polyphosphate curation (PR #337)

7. polyphosphate phosphohydrolase, m, EC 3.6.1.10, 3.6.1.11
   H2O + polyphosphate <=> H+ + 2 phosphate  (mitochondrion)
   Genes: PPX1 or PPN1
   Note: Volatile esters and polyphosphate curation (PR #337)

8. polyphosphate phosphohydrolase, n, EC 3.6.1.10, 3.6.1.11
   H2O + polyphosphate <=> H+ + 2 phosphate  (nucleus)
   Genes: PPX1 or PPN1
   Note: Volatile esters and polyphosphate curation (PR #337)

9. ferrocytochrome-c:oxygen oxidoreductase, EC 1.9.3.1
   ferrocytochrome c [mitochondrion] + 1.266 H+ [mitochondrion] + 0.25 oxygen [mitochondrion] => ferricytochrome c [mitochondrion] + 0.633 H+ [cytoplasm] + 0.5 H2O [mitochondrion]
   Genes: (COX1 and COX2 and COX3 and COX9 and CYC7 and COX4 and COX13 and COX6 and COX5B and COX12 and COX8 and COX7) or (COX1 and COX2 and COX3 and COX9 and CYC7 and COX4 and COX13 and COX6 and COX12 and COX8 and COX7 and COX5A) or (COX1 and COX2 and COX3 and COX9 and COX4 and COX13 and COX6 and COX5B and CYC1 and COX12 and COX8 and COX7) or (COX1 and COX2 and COX3 and COX9 and COX4 and COX13 and COX6 and CYC1 and COX12 and COX8 and COX7 and COX5A) or (COX1 and COX2 and COX3 and COX9 and COX23 and COX20 and COX18 and COX16 and COX11 and COX19)
   Evidence: PMID 21964735
   Note: MetaNetX ID curated (PR #220)

10. ubiquinol:ferricytochrome c reductase, EC 1.10.2.2
   2 ferricytochrome c [mitochondrion] + 1.266 H+ [mitochondrion] + ubiquinol-6 [mitochondrion] => 2 ferrocytochrome c [mitochondrion] + 2.532 H+ [cytoplasm] + ubiquinone-6 [mitochondrion]
   Genes: (COB and COR1 and QCR7 and RIP1 and CYC7 and QCR6 and QCR9 and QCR10 and QCR8 and CYT1 and QCR2) or (COB and COR1 and QCR7 and RIP1 and QCR6 and QCR9 and QCR10 and QCR8 and CYC1 and CYT1 and QCR2)

11. thiosulfate:ferricytochrome-c oxidoreductase, EC 1.8.2.2
   2 ferricytochrome c [mitochondrion] + 2 thiosulfate [cytoplasm] <=> 2 ferrocytochrome c [mitochondrion] + tetrathionate [cytoplasm]
   Note: added after the Biolog update (PR #149); R00029;tetrathionate_S Source | MetaNetX ID curated (PR #220) | KEGG ID curated (PR #220) | model.S(2597,3743) curated (PR #222) | model.S(2598,3743) curated (PR #222)